Cardiolipin Biosynthesis CL(i-13:0/i-16:0/i-15:0/i-17:0) (SMP0058358, PW059283)

Organism: Homo sapiens
Category: Disease

Reactions and transport:
1. NADH + Dihydroxyacetone phosphate + Hydrogen Ion => NAD + Glycerol 3-phosphate; catalysed by Glycerol-3-phosphate dehydrogenase [NAD(+)], cytoplasmic (GPD1)
2. Isotridecanoyl-CoA + Glycerol 3-phosphate => Coenzyme A + LPA(i-13:0/0:0); catalysed by Glycerol-3-phosphate acyltransferase 1, mitochondrial (GPAM)
3. LPA(i-13:0/0:0) + Isohexadecanoyl-CoA => Coenzyme A + PA(i-13:0/i-16:0); catalysed by 1-acyl-sn-glycerol-3-phosphate acyltransferase epsilon (AGPAT5)
4. PA(i-13:0/i-16:0) + Cytidine triphosphate => CDP-DG(i-13:0/i-16:0) + Pyrophosphate; catalysed by Phosphatidate cytidylyltransferase 2 (CDS2); EC 2.7.7.41
5. CDP-DG(i-13:0/i-16:0) + Glycerol 3-phosphate => Cytidine monophosphate + PGP(i-13:0/i-16:0); catalysed by CDP-diacylglycerol--glycerol-3-phosphate 3-phosphatidyltransferase, mitochondrial (PGS1); EC 2.7.8.5
6. Water + PGP(i-13:0/i-16:0) => PG(i-13:0/i-16:0) + Phosphate; catalysed by Phosphatidylglycerophosphatase and protein-tyrosine phosphatase 1 (PTPMT1)
7. PG(i-13:0/i-16:0) + CDP-DG(i-15:0/i-17:0) => Cytidine monophosphate + CL(i-13:0/i-16:0/i-15:0/i-17:0); catalysed by Cardiolipin synthase (CRLS1)

Linked pathways:
Glycolysis via Dihydroxyacetone phosphate

Proteins:
Phosphatidate cytidylyltransferase 2 (CDS2, O95674); Cardiolipin synthase (CRLS1, Q9UJA2); CDP-diacylglycerol--glycerol-3-phosphate 3-phosphatidyltransferase, mitochondrial (PGS1, Q32NB8); Glycerol-3-phosphate acyltransferase 1, mitochondrial (GPAM, Q9HCL2); Glycerol-3-phosphate dehydrogenase [NAD(+)], cytoplasmic (GPD1, P21695); Phosphatidylglycerophosphatase and protein-tyrosine phosphatase 1 (PTPMT1, Q8WUK0); 1-acyl-sn-glycerol-3-phosphate acyltransferase epsilon (AGPAT5, Q9NUQ2)

Metabolites:
CDP-DG(i-13:0/i-16:0); CDP-DG(i-15:0/i-17:0); CL(i-13:0/i-16:0/i-15:0/i-17:0); Coenzyme A; Cytidine monophosphate; Cytidine triphosphate; Dihydroxyacetone phosphate; Glycerol 3-phosphate; Hydrogen Ion; Isohexadecanoyl-CoA; Isotridecanoyl-CoA; LPA(i-13:0/0:0); NAD; NADH; PA(i-13:0/i-16:0); PG(i-13:0/i-16:0); PGP(i-13:0/i-16:0); Phosphate; Pyrophosphate; Water

Summary:
Cardiolipin (CL) is an important component of the inner mitochondrial membrane where it constitutes about 20% of the total lipid composition. It is essential for the optimal function of numerous enzymes that are involved in mitochondrial energy metabolism. (Wikipedia) Cardiolipin biosynthesis occurs mainly in the mitochondria, but there also exists an alternative synthesis route for CDP-diacylglycerol that takes place in the endoplasmic reticulum. This second route may supplement this pathway. All membrane-localized enzymes are coloured dark green in the image. First, dihydroxyacetone phosphate (or glycerone phosphate) from glycolysis is used by the cytosolic enzyme glycerol-3-phosphate dehydrogenase [NAD(+)] to synthesize sn-glycerol 3-phosphate. Second, the mitochondrial outer membrane enzyme glycerol-3-phosphate acyltransferase esterifies an acyl-group to the sn-1 position of sn-glycerol 3-phosphate to form 1-acyl-sn-glycerol 3-phosphate (lysophosphatidic acid or LPA). Third, the enzyme 1-acyl-sn-glycerol-3-phosphate acyltransferase converts LPA into phosphatidic acid (PA or 1,2-diacyl-sn-glycerol 3-phosphate) by esterifying an acyl-group to the sn-2 position of the glycerol backbone. PA is then transferred to the inner mitochondrial membrane to continue cardiolipin synthesis. Fourth, magnesium-dependent phosphatidate cytidylyltransferase catalyzes the conversion of PA into CDP-diacylglycerol. Fifth, CDP-diacylglycerol--glycerol-3-phosphate 3-phosphatidyltransferase synthesizes phosphatidylglycerophosphate (PGP). Sixth, phosphatidylglycerophosphatase and protein-tyrosine phosphatase dephosphorylates PGP to form phosphatidylglycerol (PG). Last, cardiolipin synthase catalyzes the synthesis of cardiolipin by transferring a phosphatidyl group from a second CDP-diacylglycerol to PG. It requires a divalent metal cation cofactor. Newly synthesized cardiolipins undergo remodeling, a process carried out by the enzyme tafazzin. A mutated tafazzin gene disrupts this post-synthetic remodeling and causes Barth syndrome (BTHS), an X-linked human disease (PMID: 16973164). BTHS patients seem to lack acyl specificity and consequently, many potential cardiolipin species can exist (PMID: 16226238).

References:
PMID 16678169, PMID 21173190, PMID 22409430, PMID 18238778, PMID 16460752, PMID 24549054, PMID 7772607, PMID 14702039, PMID 17974005